Path2Models BMID000000140544: Fatty acid degradation
Organism: Lactobacillus helveticus (strain DPC 4571)
3 reactions and 2 genes.
The model assigns no subsystems; reactions are grouped by the KEGG pathway of their KEGG reaction, so a group may be only a fragment of its pathway. Arrows are two-way because the pipeline did not curate directions.

1. butanoyl-CoA:acetyl-CoA C-butanoyltransferase (MNXR343_i), EC 2.3.1.155, 2.3.1.16, 2.3.1.9
   CoA + 3-oxohexanoyl-CoA ⇌ acetyl-CoA(4-) + butanoyl-CoA  (intracellular)
   Genes: lhv_0661

2. Acetyl-CoA:acetyl-CoA C-acetyltransferase (MNXR341_i), EC 2.3.1.16, 2.3.1.9
   CoA + acetoacetyl-CoA(4-) ⇌ 2 acetyl-CoA(4-)  (intracellular)
   Genes: lhv_0661

3. primary_alcohol:NAD+ oxidoreductase (MNXR5765_i), EC 1.1.1.1, 1.1.1.71
   H(+) + NADH(2-) + aldehyde ⇌ NAD(+) + a primary alcohol  (intracellular)
   Genes: MetaCyc_GJEN_1813_MONOMER

Genes: lhv_0661, MetaCyc_GJEN_1813_MONOMER